One subsystem of Path2Models BMID000000141484, a genome-scale metabolic model of Sulfolobus acidocaldarius (strain ATCC 33909 / DSM 639 / JCM 8929 / NBRC 15157 / NCIMB 11770): 19 reactions and 12 genes.
The model assigns no subsystems; reactions are grouped by the KEGG pathway of their KEGG reaction, so a group may be only a fragment of its pathway. Arrows are two-way because the pipeline did not curate directions.

- H(+) + (6R)-5,10-methylenetetrahydrofolate + dUMP + NADPH <-> dTMP + NADP(+) + (6S)-5,6,7,8-tetrahydrofolate in the intracellular. 5,10-methylenetetrahydrofolate,NADPH:dUMP C-methyltransferase (EC 2.1.1.148), encoded by thyX.
- (6R)-5,10-methylenetetrahydrofolate + dUMP <-> dTMP + dihydrofolate(2-) in the intracellular. 5,10-Methylenetetrahydrofolate:dUMP C-methyltransferase (EC 2.1.1.45), encoded by MetaCyc_GH9J_2304_MONOMER.
- (6R)-5,10-methylenetetrahydrofolate + NADP(+) <-> (6R)-5,10-methenyltetrahydrofolate + NADPH in the intracellular. 5,10-methylenetetrahydrofolate:NADP+ oxidoreductase (EC 1.5.1.5), no gene assigned.
- H2O + N(1)-(5-phospho-D-ribosyl)glycinamide(1-) + (6R)-5,10-methenyltetrahydrofolate <-> 2 H(+) + N(2)-formyl-N(1)-(5-phospho-D-ribosyl)glycinamide(2-) + (6S)-5,6,7,8-tetrahydrofolate in the intracellular. R04326 (EC 2.1.2.2), encoded by purT.
- H(+) + N(2)-formyl-N(1)-(5-phospho-D-ribosyl)glycinamide(2-) + (6S)-5,6,7,8-tetrahydrofolate <-> 10-formyltetrahydrofolate(2-) + N(1)-(5-phospho-D-ribosyl)glycinamide(1-) in the intracellular. 10-Formyltetrahydrofolate:5'-phosphoribosylglycinamide formyltransferase (EC 2.1.2.2), encoded by purT.
- 10-formyltetrahydrofolate(2-) + 5-amino-1-(5-phospho-D-ribosyl)imidazole-4-carboxamide(2-) <-> 5-formamido-1-(5-phospho-D-ribosyl)imidazole-4-carboxamide(2-) + (6S)-5,6,7,8-tetrahydrofolate in the intracellular. 10-Formyltetrahydrofolate:5'-phosphoribosyl-5-amino-4-imidazolecarboxamide formyltransferase (EC 2.1.2.3), encoded by SACI_RS03365 or SACI_RS03370 or purT.
- (6R)-5,10-methylenetetrahydrofolate + H2O + glycine <-> L-serine + (6S)-5,6,7,8-tetrahydrofolate in the intracellular. 5,10-Methylenetetrahydrofolate:glycine hydroxymethyltransferase (EC 2.1.2.1), encoded by glyA or gcvT or MetaCyc_GH9J_1336_MONOMER.
- NH4(+) + dihydrolipoylprotein + (6R)-5,10-methylenetetrahydrofolate <-> (6S)-5,6,7,8-tetrahydrofolate + S(8)-aminomethyldihydrolipoylprotein in the intracellular. S-aminomethyldihydrolipoylprotein:(6S)-tetrahydrofolate aminomethyltransferase (ammonia-forming) (EC 2.1.2.10), encoded by gcvT or glyA.
- L-methionine zwitterion + (6S)-5,6,7,8-tetrahydrofolate <-> homocysteine zwitterion + 5-methyltetrahydrofolate(2-) in the intracellular. 5-Methyltetrahydrofolate:L-homocysteine S-methyltransferase (EC 2.1.1.13, 2.1.1.14), encoded by SACI_RS03960 or SACI_RS03965 or MetaCyc_GH9J_814_MONOMER.
- H(+) + 5-methyltetrahydrofolate(2-) + dimethyl sulfide <-> trimethylsulfonium + (6S)-5,6,7,8-tetrahydrofolate in the intracellular. Trimethylsulfonium:tetrahydrofolate N-methyltransferase (EC 2.1.1.19), no gene assigned.
- D-alanine zwitterion + (6R)-5,10-methylenetetrahydrofolate + H2O <-> 2-methylserine zwitterion + (6S)-5,6,7,8-tetrahydrofolate in the intracellular. 5,10-Methylenetetrahydrofolate:D-alanine 2-hydroxymethyltransferase (EC 2.1.2.7), encoded by glyA or gcvT.
- ATP + formate + (6S)-5,6,7,8-tetrahydrofolate <-> 10-formyltetrahydrofolate(2-) + ADP + phosphate in the intracellular. Formate:tetrahydrofolate ligase (ADP-forming) (EC 3.5.4.9, 6.3.4.3), encoded by purT.
- H2O + (6R)-5,10-methenyltetrahydrofolate <-> H(+) + 10-formyltetrahydrofolate(2-) in the intracellular. 5,10-Methenyltetrahydrofolate 5-hydrolase (decyclizing) (EC 3.5.4.9, 6.3.4.3), no gene assigned.
- H2O + 10-formyltetrahydrofolate(2-) <-> H(+) + formate + (6S)-5,6,7,8-tetrahydrofolate in the intracellular. 10-Formyltetrahydrofolate amidohydrolase (EC 3.5.1.10), no gene assigned.
- H(+) + NADH(2-) + (6R)-5,10-methylenetetrahydrofolate <-> 5-methyltetrahydrofolate(2-) + NAD(+) in the intracellular. 5-methyltetrahydrofolate:NAD+ oxidoreductase (EC 1.5.1.20), no gene assigned.
- 2 H(+) + 2 reduced ferredoxin + (6R)-5,10-methylenetetrahydrofolate <-> 2 oxidized ferredoxin + 5-methyltetrahydrofolate(2-) in the intracellular. 5-methyltetrahydrofolate:ferredoxin oxidoreductase (EC 1.5.7.1), no gene assigned.
- (6R)-5,10-methylenetetrahydrofolate + NAD(+) <-> NADH(2-) + (6R)-5,10-methenyltetrahydrofolate in the intracellular. 5,10-methylenetetrahydrofolate:NAD+ oxidoreductase (EC 1.5.1.15, 1.5.1.5), no gene assigned.
- H(+) + ATP + 5-Formyltetrahydrofolate <-> H(+) + (6R)-5,10-methenyltetrahydrofolate + ADP + phosphate in the intracellular. 5-Formyltetrahydrofolate cyclo-ligase (ADP-forming) (EC 6.3.3.2), encoded by SACI_RS02165.
- H2O + (6R)-5,10-methenyltetrahydrofolate <-> H(+) + 5-Formyltetrahydrofolate in the intracellular. S-Aminomethyldihydrolipoylprotein:(6S)-tetrahydrofolate aminomethyltransferase (ammonia-forming) (EC 2.1.2.10), encoded by gcvT.

Subsystem: One carbon pool by folate